Organism: Mus musculus
Category: Metabolic
Propagated by homology from PW033807

Description:
A triglyceride (TG, triacylglycerol, TAG, or triacylglyceride) is an ester derived from glycerol and three fatty acids. Triglycerides are the main constituents of body fat in humans and other animals, as well as vegetable fat. They are also present in the blood to enable the bidirectional transference of adipose fat and blood glucose from the liver, and are a major component of human skin oils (Wikipedia). De novo biosynthesis of triglycerides is also known as the phosphatidic acid pathway, and it is mainly associated with the liver and adipose tissue. All membrane-localized enzymes are coloured dark green in the image. First, dihydroxyacetone phosphate (or glycerone phosphate) from glycolysis is used by the cytosolic enzyme glycerol-3-phosphate dehydrogenase [NAD(+)] to synthesize sn-glycerol 3-phosphate. Second, the mitochondrial outer membrane enzyme glycerol-3-phosphate acyltransferase esterifies an acyl-group to the sn-1 position of sn-glycerol 3-phosphate to form 1-acyl-sn-glycerol 3-phosphate (lysophosphatidic acid or LPA). The next three steps are localized to the endoplasmic reticulum membrane. The enzyme 1-acyl-sn-glycerol-3-phosphate acyltransferase converts LPA into phosphatidic acid (1,2-diacyl-sn-glycerol 3-phosphate) by esterifying an acyl-group to the sn-2 position of the glycerol backbone. Next, magnesium-dependent phosphatidate phosphatase catalyzes the conversion of phosphatidic acid into diacylglycerol. Last, the enzyme diacylglycerol O-acyltransferase synthesizes triacylglycerol from diacylglycerol and a fatty acyl-CoA.

Proteins:
Diacylglycerol O-acyltransferase 1 (Dgat1, Q9Z2A7); Glycerol-3-phosphate acyltransferase 1, mitochondrial (Gpam, Q61586); Phosphatidate phosphatase LPIN1 (Lpin1, Q91ZP3); 1-acyl-sn-glycerol-3-phosphate acyltransferase beta (Agpat2, Q8K3K7); Glycerol-3-phosphate dehydrogenase [NAD(+)], cytoplasmic (Gpd1, P13707)

Metabolites:
Coenzyme A; DG(16:1(9Z)/20:3(8Z,11Z,14Z)/0:0); Dihomo-gamma-Linolenoyl-CoA; Dihydroxyacetone phosphate; Docosahexaenoyl-CoA; Glycerol 3-phosphate; Hydrogen Ion; LPA(16:1(9Z)/0:0); NAD; NADH; PA(16:1(9Z)/20:3(8Z,11Z,14Z)); Palmitoleyl-CoA; Phosphate; TG(16:1(9Z)/20:3(8Z,11Z,14Z)/22:6(4Z,7Z,10Z,13Z,16Z,19Z)); Water

Reactions:
1. NADH + Dihydroxyacetone phosphate + Hydrogen Ion => NAD + Glycerol 3-phosphate; enzyme: Glycerol-3-phosphate dehydrogenase [NAD(+)], cytoplasmic (Gpd1)
2. Palmitoleyl-CoA + Glycerol 3-phosphate => Coenzyme A + LPA(16:1(9Z)/0:0); enzyme: Glycerol-3-phosphate acyltransferase 1, mitochondrial (Gpam)
3. Transport: LPA(16:1(9Z)/0:0) [Mitochondrial Outer Membrane] => LPA(16:1(9Z)/0:0) [Endoplasmic Reticulum Membrane]
4. LPA(16:1(9Z)/0:0) + Dihomo-gamma-Linolenoyl-CoA => Coenzyme A + PA(16:1(9Z)/20:3(8Z,11Z,14Z)); enzyme: 1-acyl-sn-glycerol-3-phosphate acyltransferase beta (Agpat2)
5. Water + PA(16:1(9Z)/20:3(8Z,11Z,14Z)) => Phosphate + DG(16:1(9Z)/20:3(8Z,11Z,14Z)/0:0); enzyme: Phosphatidate phosphatase LPIN1 (Lpin1)
6. Docosahexaenoyl-CoA + DG(16:1(9Z)/20:3(8Z,11Z,14Z)/0:0) => Coenzyme A + TG(16:1(9Z)/20:3(8Z,11Z,14Z)/22:6(4Z,7Z,10Z,13Z,16Z,19Z)); enzyme: Diacylglycerol O-acyltransferase 1 (Dgat1)

Linked pathways:
Glycolysis via Dihydroxyacetone phosphate

References:
PMID 8944226

Pathway: De Novo Triacylglycerol Biosynthesis TG(16:1(9Z)/20:3(8Z,11Z,14Z)/22:6(4Z,7Z,10Z,13Z,16Z,19Z)) (SMP0065716, PW066726)